Cardiolipin Biosynthesis CL(10:0/i-15:0/16:0/23:0) (SMP0181392, PW183084)

Organism: Homo sapiens
Category: Metabolic

Description
Cardiolipin (CL) is an important component of the inner mitochondrial membrane where it constitutes about 20% of the total lipid composition. It is essential for the optimal function of numerous enzymes that are involved in mitochondrial energy metabolism (Wikipedia). Cardiolipin biosynthesis occurs mainly in the mitochondria, but there also exists an alternative synthesis route for CDP-diacylglycerol that takes place in the endoplasmic reticulum. This second route may supplement this pathway. All membrane-localized enzymes are coloured dark green in the image. First, dihydroxyacetone phosphate (or glycerone phosphate) from glycolysis is used by the cytosolic enzyme glycerol-3-phosphate dehydrogenase [NAD(+)] to synthesize sn-glycerol 3-phosphate. Second, the mitochondrial outer membrane enzyme glycerol-3-phosphate acyltransferase esterifies an acyl-group to the sn-1 position of sn-glycerol 3-phosphate to form 1-acyl-sn-glycerol 3-phosphate (lysophosphatidic acid or LPA). Third, the enzyme 1-acyl-sn-glycerol-3-phosphate acyltransferase converts LPA into phosphatidic acid (PA or 1,2-diacyl-sn-glycerol 3-phosphate) by esterifying an acyl-group to the sn-2 position of the glycerol backbone. PA is then transferred to the inner mitochondrial membrane to continue cardiolipin synthesis. Fourth, magnesium-dependent phosphatidate cytidylyltransferase catalyzes the conversion of PA into CDP-diacylglycerol. Fifth, CDP-diacylglycerol--glycerol-3-phosphate 3-phosphatidyltransferase synthesizes phosphatidylglycerophosphate (PGP). Sixth, phosphatidylglycerophosphatase and protein-tyrosine phosphatase dephosphorylates PGP to form phosphatidylglycerol (PG). Last, cardiolipin synthase catalyzes the synthesis of cardiolipin by transferring a phosphatidyl group from a second CDP-diacylglycerol to PG. It requires a divalent metal cation cofactor.

Reactions among these elements
1. Dihydroxyacetone phosphate + NADH => Glycerol 3-phosphate + NAD; catalysed by Glycerol-3-phosphate dehydrogenase [NAD(+)], cytoplasmic (GPD1)
2. Decanoyl-CoA + Glycerol 3-phosphate => Coenzyme A + LysoPA(10:0/0:0); catalysed by Glycerol-3-phosphate acyltransferase (GPAM), glycerol-3-phosphate acyltransferase
3. LysoPA(10:0/0:0) + Isopentadecanoyl-CoA => Coenzyme A + PA(10:0/i-15:0); catalysed by 1-Acyl-sn-glycerol-3-phosphate acyltransferase epsilon

Proteins
Glycerol-3-phosphate dehydrogenase [NAD(+)], cytoplasmic (GPD1, P21695); 1-Acyl-sn-glycerol-3-phosphate acyltransferase epsilon (AGPAT5, Q9NUQ2); Phosphatidate cytidylyltransferase 2 (CDS2, O95674); CDP-diacylglycerol--glycerol-3-phosphate 3-phosphatidyltransferase, mitochondrial (PGS1, Q32NB8); Phosphatidylglycerophosphatase and protein-tyrosine phosphatase 1 (PTPMT1, Q8WUK0); Cardiolipin synthase (CRLS1, Q9UJA2); Glycerol-3-phosphate acyltransferase

Genes in the diagram
GPAM

Metabolites
Coenzyme A; Cytidine monophosphate; Cytidine triphosphate; Decanoyl-CoA; Dihydroxyacetone phosphate; Glycerol 3-phosphate; Hydrogen Ion; Isopentadecanoyl-CoA; LysoPA(10:0/0:0); NAD; NADH; PA(10:0/i-15:0); PG(16:0/16:0); Phosphate; Pyrophosphate; Water

References
PMID 16678169, PMID 21173190, PMID 22409430, PMID 18238778, PMID 16460752, PMID 24549054, PMID 7772607, PMID 14702039, PMID 17974005